A KEGG organism pathway
Organism: Fervidobacterium gondwanense (Prokaryotes > Bacteria > Thermotogota > Fervidobacterium)
The steps and any description are KEGG's general ones. This genome's genes are matched to them by orthology.
Only part of this genome's gene assignments is listed here.

## Reaction sequence 1 (genes listed for only part of it)
Step 1: IMP => N6-(1,2-Dicarboxyethyl)-AMP. Reaction R01135.
Step 2: N6-(1,2-Dicarboxyethyl)-AMP => AMP. N6-(1,2-Dicarboxyethyl)-AMP <=> Fumarate + AMP (R01083, EC 4.3.2.2). Catalysed by adenylosuccinate lyase: purB (QO060_00445).
Step 3: AMP => ADP. Reaction R00127 or R00333.
Step 4: ADP => ATP. ATP + NDP <=> ADP + Nucleoside triphosphate (R00331, EC 2.7.4.6). Catalysed by nucleoside-diphosphate kinase: ndk (QO060_04740).

## Reaction sequence 2 (genes listed for only part of it)
Step 1: L-Aspartate => Iminoaspartate. L-Aspartate + NAD+ <=> Iminoaspartate + NADH + H+ (R07410, EC 1.4.1.21). Catalysed by aspartate dehydrogenase: nadX (QO060_07070). Alternatively: L-Aspartate + NADP+ <=> Iminoaspartate + NADPH + H+ (R07407, EC 1.4.1.21). Catalysed by aspartate dehydrogenase: nadX.
Step 2: Iminoaspartate => Quinolinate. Quinolinate + 2 H2O + Orthophosphate <=> Iminoaspartate + Glycerone phosphate (R04292, EC 2.5.1.72). Catalysed by quinolinate synthase: nadA (QO060_07065).
Step 3: Quinolinate => Nicotinate D-ribonucleotide. Nicotinate D-ribonucleotide + Diphosphate + CO2 <=> Quinolinate + 5-Phospho-alpha-D-ribose 1-diphosphate (R03348, EC 2.4.2.19). Catalysed by nicotinate-nucleotide pyrophosphorylase (carboxylating): nadC (QO060_07060).
Step 4: Nicotinate D-ribonucleotide => Deamino-NAD+. Reaction R03005.
Step 5: Deamino-NAD+ => NAD+. ATP + Deamino-NAD+ + Ammonia <=> AMP + Diphosphate + NAD+ (R00189, EC 6.3.1.5). Catalysed by NAD+ synthase: nadE (QO060_07365).

## Reaction sequence 3 (genes listed for only part of it)
Step 1: UMP <=> UDP. ATP + UMP <=> ADP + UDP (R00158, EC 2.7.4.22). Catalysed by uridylate kinase: pyrH (QO060_04320).
Step 2: UDP <=> UTP. ATP + UDP <=> ADP + UTP (R00156, EC 2.7.4.6). Catalysed by nucleoside-diphosphate kinase: ndk.
Step 3: UTP => CTP. Reaction R00571 or R00573.
Step 4: CTP <=> CDP. ATP + CDP <=> ADP + CTP (R00570, EC 2.7.4.6). Catalysed by nucleoside-diphosphate kinase: ndk.

## Further reactions
- L-Glutamate => L-Glutamyl-tRNA(Glu). tRNA(Glu) + L-Glutamate + ATP <=> L-Glutamyl-tRNA(Glu) + Diphosphate + AMP (R05578, EC 6.1.1.17, 6.1.1.24). Catalysed by glutamyl-tRNA synthetase: gltX (QO060_03920); nondiscriminating glutamyl-tRNA synthetase: gltX (QO060_03285).
- Malonyl-[acp] methyl ester => 3-Ketoglutaryl-[acp] methyl ester. Malonyl-[acp] methyl ester + Malonyl-[acyl-carrier protein] <=> 3-Ketoglutaryl-[acp] methyl ester + CO2 + Acyl-carrier protein (R10115, EC 2.3.1.179). Catalysed by 3-oxoacyl-[acyl-carrier-protein] synthase II: fabF (QO060_01900).
- 3-Hydroxyglutaryl-[acp] methyl ester => Enoylglutaryl-[acp] methyl ester. 3-Hydroxyglutaryl-[acp] methyl ester <=> Enoylglutaryl-[acp] methyl ester + H2O (R10117, EC 4.2.1.59). Catalysed by 3-hydroxyacyl-[acyl-carrier-protein] dehydratase: fabZ (QO060_01905).
- Glutaryl-[acp] methyl ester => 3-Ketopimeloyl-[acp] methyl ester. Glutaryl-[acp] methyl ester + Malonyl-[acyl-carrier protein] <=> 3-Ketopimeloyl-[acp] methyl ester + CO2 + Acyl-carrier protein (R10119, EC 2.3.1.179). Catalysed by 3-oxoacyl-[acyl-carrier-protein] synthase II: fabF.
- 3-Hydroxypimeloyl-[acp] methyl ester => Enoylpimeloyl-[acp] methyl ester. 3-Hydroxypimeloyl-[acp] methyl ester <=> Enoylpimeloyl-[acp] methyl ester + H2O (R10121, EC 4.2.1.59). Catalysed by 3-hydroxyacyl-[acyl-carrier-protein] dehydratase: fabZ.
- 2,5-Diamino-6-(5-phospho-D-ribosylamino)pyrimidin-4(3H)-one => 5-Amino-6-(5'-phosphoribosylamino)uracil. 2,5-Diamino-6-(5-phospho-D-ribosylamino)pyrimidin-4(3H)-one + H2O <=> 5-Amino-6-(5'-phosphoribosylamino)uracil + Ammonia (R03459, EC 3.5.4.26). Catalysed by diaminohydroxyphosphoribosylaminopyrimidine deaminase / 5-amino-6-(5-phosphoribosylamino)uracil reductase: ribD (QO060_03105).
- 5-Amino-6-(5'-phosphoribosylamino)uracil => 5-Amino-6-(5'-phospho-D-ribitylamino)uracil. 5-Amino-6-(5'-phospho-D-ribitylamino)uracil + NADP+ <=> 5-Amino-6-(5'-phosphoribosylamino)uracil + NADPH + H+ (R03458, EC 1.1.1.193). Catalysed by diaminohydroxyphosphoribosylaminopyrimidine deaminase / 5-amino-6-(5-phosphoribosylamino)uracil reductase: ribD.
- 5-Amino-6-(1-D-ribitylamino)uracil + L-3,4-Dihydroxybutan-2-one 4-phosphate => 6,7-Dimethyl-8-(D-ribityl)lumazine. 5-Amino-6-(1-D-ribitylamino)uracil + L-3,4-Dihydroxybutan-2-one 4-phosphate <=> 6,7-Dimethyl-8-(D-ribityl)lumazine + 2 H2O + Orthophosphate (R04457, EC 2.5.1.78). Catalysed by 6,7-dimethyl-8-ribityllumazine synthase: ribH (QO060_03090).
- Adenylyl-[sulfur-carrier protein] => Thiocarboxy-[sulfur-carrier protein]. [Enzyme]-S-sulfanylcysteine + Adenylyl-[sulfur-carrier protein] + Reduced acceptor <=> AMP + Thiocarboxy-[sulfur-carrier protein] + [Enzyme]-cysteine + Acceptor (R07461, EC 2.8.1.4). Catalysed by tRNA uracil 4-sulfurtransferase: thiI (QO060_03830).
- L-Tyrosine => Iminoglycine. L-Tyrosine + S-Adenosyl-L-methionine + Reduced acceptor <=> Iminoglycine + 4-Cresol + 5'-Deoxyadenosine + L-Methionine + Acceptor (R10246, EC 4.1.99.19). Catalysed by 2-iminoacetate synthase: hydG (QO060_08690).
- Aminoimidazole ribotide => 4-Amino-2-methyl-5-(phosphooxymethyl)pyrimidine. Aminoimidazole ribotide + S-Adenosyl-L-methionine <=> 4-Amino-2-methyl-5-(phosphooxymethyl)pyrimidine + 5'-Deoxyadenosine + L-Methionine + Formate + CO (R03472, EC 4.1.99.17). Catalysed by phosphomethylpyrimidine synthase: thiC (QO060_03075).
- Cob(II)yrinate a,c diamide => Adenosyl cobyrinate a,c diamide. 2 ATP + 2 Cob(II)yrinate a,c diamide + [Reduced NADPH---hemoprotein reductase] <=> 2 Triphosphate + 2 Adenosyl cobyrinate a,c diamide + [Oxidized NADPH---hemoprotein reductase] (R12184, EC 2.5.1.17). Catalysed by cob(I)alamin adenosyltransferase: cobO (QO060_03065).
- Adenosyl cobyrinate hexaamide => Adenosyl cobinamide. ATP + Adenosyl cobyrinate hexaamide + (R)-1-Aminopropan-2-ol <=> ADP + Orthophosphate + Adenosyl cobinamide (R07302, EC 6.3.1.10). Catalysed by adenosylcobinamide-phosphate synthase: cbiB (QO060_03055).
- Adenosyl cobinamide => Adenosyl cobinamide phosphate. Adenosyl cobinamide + ATP <=> Adenosyl cobinamide phosphate + ADP (R05221, EC 2.7.1.156). Catalysed by adenosylcobinamide kinase / adenosylcobinamide-phosphate guanylyltransferase: cobU (QO060_03040).
- Adenosyl cobinamide => Adenosyl cobinamide phosphate. Adenosyl cobinamide + GTP <=> Adenosyl cobinamide phosphate + GDP (R06558, EC 2.7.1.156). Catalysed by adenosylcobinamide kinase / adenosylcobinamide-phosphate guanylyltransferase: cobU.
- Adenosyl cobyrinate hexaamide => Adenosyl cobinamide phosphate. Adenosyl cobyrinate hexaamide + D-1-Aminopropan-2-ol O-phosphate + ATP <=> Adenosyl cobinamide phosphate + ADP + Orthophosphate (R06529, EC 6.3.1.10). Catalysed by adenosylcobinamide-phosphate synthase: cbiB.
- Adenosyl cobinamide phosphate => Adenosine-GDP-cobinamide. Adenosyl cobinamide phosphate + GTP <=> Adenosine-GDP-cobinamide + Diphosphate (R05222, EC 2.7.7.62). Catalysed by adenosylcobinamide kinase / adenosylcobinamide-phosphate guanylyltransferase: cobU.
- 6-(Hydroxymethyl)-7,8-dihydropterin => Dihydropteroate. 6-(Hydroxymethyl)-7,8-dihydropterin + 4-Aminobenzoate <=> Dihydropteroate + H2O (R03066, EC 2.5.1.15). Catalysed by dihydropteroate synthase: folP (QO060_08455).
- 6-Hydroxymethyl-7,8-dihydropterin diphosphate => Dihydropteroate. 6-Hydroxymethyl-7,8-dihydropterin diphosphate + 4-Aminobenzoate <=> Diphosphate + Dihydropteroate (R03067, EC 2.5.1.15). Catalysed by dihydropteroate synthase: folP.
- 3-Methyl-2-oxobutanoic acid => 2-Dehydropantoate. 5,10-Methylenetetrahydrofolate + 3-Methyl-2-oxobutanoic acid + H2O <=> Tetrahydrofolate + 2-Dehydropantoate (R01226, EC 2.1.2.11). Catalysed by 3-methyl-2-oxobutanoate hydroxymethyltransferase: panB (QO060_07530).
- Pantetheine 4'-phosphate => Dephospho-CoA. ATP + Pantetheine 4'-phosphate <=> Diphosphate + Dephospho-CoA (R03035, EC 2.7.7.3). Catalysed by pantetheine-phosphate adenylyltransferase: coaD (QO060_01615).
- Thiamine => Thiamin diphosphate. ATP + Thiamine <=> AMP + Thiamin diphosphate (R00619, EC 2.7.6.2). Catalysed by thiamine pyrophosphokinase: QO060_05580.
- Orotate + 5-Phospho-alpha-D-ribose 1-diphosphate => Orotidine 5'-phosphate. Orotidine 5'-phosphate + Diphosphate <=> Orotate + 5-Phospho-alpha-D-ribose 1-diphosphate (R01870, EC 2.4.2.10). Catalysed by orotate phosphoribosyltransferase: pyrE (QO060_07970).
- Orotidine 5'-phosphate => UMP. Orotidine 5'-phosphate <=> UMP + CO2 (R00965, EC 4.1.1.23). Catalysed by orotidine-5'-phosphate decarboxylase: pyrF (QO060_07965).
- Dethiobiotin => Biotin. Dethiobiotin + Sulfur donor + 2 S-Adenosyl-L-methionine + 2 e- + 2 H+ <=> Biotin + 2 L-Methionine + 2 5'-Deoxyadenosine (R01078, EC 2.8.1.6). Catalysed by biotin synthase: hydE (QO060_08700).
- (R)-Pantoate + beta-Alanine => Pantothenate. ATP + (R)-Pantoate + beta-Alanine <=> AMP + Diphosphate + Pantothenate (R02473, EC 6.3.2.1). Catalysed by pantoate--beta-alanine ligase: panC (QO060_00960).
- Dephospho-CoA => CoA. ATP + Dephospho-CoA <=> ADP + CoA (R00130, EC 2.7.1.24). Catalysed by dephospho-CoA kinase: coaE (QO060_06210).
- Tetrahydrofolate => 5,10-Methylenetetrahydrofolate. 5,10-Methylenetetrahydrofolate + Glycine + H2O <=> Tetrahydrofolate + L-Serine (R00945, EC 2.1.2.1). Catalysed by glycine hydroxymethyltransferase: glyA (QO060_08520).
- D-Ribose 5-phosphate + D-Glyceraldehyde 3-phosphate + L-Glutamine => Pyridoxal phosphate. D-Ribose 5-phosphate + D-Glyceraldehyde 3-phosphate + L-Glutamine <=> Pyridoxal phosphate + L-Glutamate + 3 H2O + Orthophosphate (R10089, EC 4.3.3.6). Catalysed by pyridoxal 5'-phosphate synthase pdxS subunit: pdxS (QO060_00215); pyridoxal 5'-phosphate synthase pdxT subunit: pdxT (QO060_00220).
- GTP => 7,8-Dihydroneopterin 3'-triphosphate. GTP + H2O <=> 7,8-Dihydroneopterin 3'-triphosphate + Formate (R00424, EC 3.5.4.16). Catalysed by GTP cyclohydrolase IB: folE2 (QO060_01865).
- 7,8-Dihydroneopterin 3'-triphosphate => 6-Pyruvoyltetrahydropterin. 7,8-Dihydroneopterin 3'-triphosphate <=> 6-Pyruvoyltetrahydropterin + Triphosphate (R04286, EC 4.2.3.12). Catalysed by 6-pyruvoyltetrahydropterin/6-carboxytetrahydropterin synthase: queD (QO060_00060).
- Enzyme N6-(dihydrolipoyl)lysine <=> Enzyme N6-(lipoyl)lysine. Enzyme N6-(dihydrolipoyl)lysine + NAD+ <=> Enzyme N6-(lipoyl)lysine + NADH + H+ (R07618, EC 1.8.1.4). Catalysed by dihydrolipoyl dehydrogenase: lpdA (QO060_09270).
- L-Methionine => S-Adenosyl-L-methionine. Orthophosphate + Diphosphate + S-Adenosyl-L-methionine <=> ATP + L-Methionine + H2O (R00177, EC 2.5.1.6). Catalysed by S-adenosylmethionine synthetase: metK (QO060_08315).
- Cob(I)alamin => Cobamide coenzyme. ATP + Cob(I)alamin <=> Triphosphate + Cobamide coenzyme (R01492, EC 2.5.1.17). Catalysed by cob(I)alamin adenosyltransferase: cobO.

Name of this pathway: Biosynthesis of cofactors - Fervidobacterium gondwanense
KEGG pathway fgw01240
Class: Pathway map

## Modules complete in this genome
- Adenine ribonucleotide biosynthesis, IMP => ADP,ATP (M00049)
- Coenzyme A biosynthesis, pantothenate => CoA (M00120)
- Pyridoxal phosphate biosynthesis, R5P + glyceraldehyde-3P + glutamine => pyridoxal-P (M00916)
